AGORA2 Escherichia coli KTE86: Folate metabolism
Organism: Escherichia coli KTE86
29 reactions and 32 genes.

reaction | equation | compartment | EC | gene rule | PMID
4-amino-4-deoxychorismate synthase | chorismate + L-glutamine => 4-amino-4-deoxychorismate + L-glutamate | cytosol | 2.6.1.85 | 1182691.3.2125_22.peg or 1182691.3.3938_21.peg | -
4-aminobenzoate synthase | 4-amino-4-deoxychorismate => 4-Aminobenzoate + H+ + Pyruvate | cytosol | 4.1.3.38 | 1182691.3.1406.peg | -
dihydropteroate synthase | 2-Amino-4-hydroxy-6-hydroxymethyl-7,8-dihydropteridine + 4-Aminobenzoate => Dihydropteroate + H2O | cytosol | 2.5.1.15 | (A1W5_RS04035 or WP_000764750.1) or WP_000445244.1 | -
dihydrofolate synthase | ATP + Dihydropteroate + L-glutamate => ADP + 7,8-Dihydrofolate + H+ + phosphate | cytosol | 6.3.2.12 | 1182691.3.2729_11_19.peg | -
dihydrofolate reductase | 7,8-Dihydrofolate + NADP+ <=> Folate + NADPH | cytosol | 1.5.1.3 | A1W5_RS12675 or (A1W5_RS22455 or WP_000624375.1) | -
Dihydrofolate Reductase | 7,8-Dihydrofolate + H+ + NADPH <=> NADP+ + 5,6,7,8-Tetrahydrofolate | cytosol | 1.5.1.3 | 1182691.3.204_12.peg | -
5-Formyltetrahydrofolate:L-glutamate N-formiminotransferase | 5-formyltetrahydrofolate(2-) + L-glutamate <=> H+ + N-Formyl-L-glutamate + 5,6,7,8-Tetrahydrofolate | cytosol | - | WP_000004421.1 or A1W5_RS03515 | -
TetrahydrofolateL-glutamate gamma-ligase (ADP-forming) | ATP + L-glutamate + 5,6,7,8-Tetrahydrofolate => ADP + H+ + phosphate + Tetrahydrofolyl-[Glu](2) | cytosol | 6.3.2.17 | 1182691.3.2729_11_19.peg | -
Glutamate formiminotransferase (EC 2.1.2.5) @ Glutamate formyltransferase | 5-Formiminotetrahydrofolate + L-glutamate <=> N-Formimidoyl-L-glutamate + H+ + 5,6,7,8-Tetrahydrofolate | cytosol | 2.1.2.5 | A1W5_RS03515 or WP_000004421.1 | -
Glycine Cleavage System | Glycine + NAD+ + 5,6,7,8-Tetrahydrofolate => CO2 + 5,10-Methylenetetrahydrofolate + NADH + Ammonium | cytosol | 2.1.2.10 | A1W5_RS08105 or WP_001028626.1 | -
methylenetetrahydrofolate reductase NADPH2 | 5-Methyltetrahydrofolate + NADP+ <=> 2 H+ + 5,10-Methylenetetrahydrofolate + NADPH | cytosol | 1.5.1.20 | WP_000007516.1 or A1W5_RS00150 | -
Methylenetetrahydrofolate Dehydrogenase (NADP) | 5,10-Methylenetetrahydrofolate + NADP+ <=> 5,10-Methenyltetrahydrofolate + NADPH | cytosol | 1.5.1.5 | A1W5_RS20010 and A1W5_RS20010 | -
aminomethyltransferase | 5-formyltetrahydrofolate(2-) + H+ <=> H2O + 5,10-Methenyltetrahydrofolate | cytosol | - | A1W5_RS08105 or WP_001028626.1 | -
Methenyltetrahydrofolate Cyclohydrolase | H2O + 5,10-Methenyltetrahydrofolate <=> 10-Formyltetrahydrofolate + H+ | cytosol | 3.5.4.9 | A1W5_RS20010 and A1W5_RS20010 | -
Folylpolyglutamate Synthetase (10Fthf) | 10-Formyltetrahydrofolate + ATP + 4 L-glutamate => 10-formyltetrahydrofolate-[Glu](5) + ADP + 3 H2O + H+ + phosphate | cytosol | 6.3.2.17 | A1W5_RS08835 and A1W5_RS08835 | -
formyltetrahydrofolate deformylase | 10-Formyltetrahydrofolate + H2O => Formate + H+ + 5,6,7,8-Tetrahydrofolate | cytosol | 3.5.1.10 | A1W5_RS14120 or WP_000555849.1 | -
rxn03005 | N2-Formyl-N1-(5-phospho-D-ribosyl)glycinamide + 2 H+ + 5,6,7,8-Tetrahydrofolate <=> N1-(5-Phospho-D-ribosyl)glycinamide + H2O + 5,10-Methenyltetrahydrofolate | cytosol | - | A1W5_RS08105 or WP_001028626.1 | -
dihydropteroate synthase | 2-Amino-4-hydroxy-6-hydroxymethyl-7,8-dihydropteridine diphosphate + 4-Aminobenzoate => Dihydropteroate + Diphosphate | cytosol | 2.5.1.15 | 1182691.3.3760.peg | -
alkaline phosphatase (Dihydroneopterin) | 7,8-dihydroneopterin 3-triphosphate(4-) + 3 H2O => Dihydroneopterin + 2 H+ + 3 phosphate | cytosol | 3.1.3.1 | A1W5_RS20665 or WP_001295821.1 | -
dihydroneopterin aldolase | Dihydroneopterin => 2-Amino-4-hydroxy-6-hydroxymethyl-7,8-dihydropteridine + glycolaldehyde | cytosol | 4.1.2.25 | 1182691.3.3648_7.peg | -
2-amino-4-hydroxy-6-hydroxymethyldihydropteridine diphosphokinase | 2-Amino-4-hydroxy-6-hydroxymethyl-7,8-dihydropteridine + ATP => 2-Amino-4-hydroxy-6-hydroxymethyl-7,8-dihydropteridine diphosphate + AMP + H+ | cytosol | 2.7.6.3 | 1182691.3.306.peg | -
Meso-diaminopimelate D-dehydrogenase | meso-2,6-Diaminoheptanedioate + H2O + NADP+ <=> H+ + L-2-Amino-6-oxopimelate + NADPH + Ammonium | cytosol | 1.4.1.16 | 1182691.3.3264.peg | -
Dihydroneopterin triphosphate pyrophosphatase | 7,8-dihydroneopterin 3-triphosphate(4-) + H2O => Dihydroneopterin monophosphate + H+ + Diphosphate | cytosol | 3.6.1.- | - | -
Dihydroneopterin monophosphate dephosphorylase | Dihydroneopterin monophosphate + H2O => Dihydroneopterin + phosphate | cytosol | 3.6.1.- | - | -
5-Formethyltetrahydrofolate Cyclo-Ligase | 5-formyltetrahydrofolate(2-) + ATP => ADP + 5,10-Methenyltetrahydrofolate + phosphate | cytosol | 6.3.3.2 | WP_000192751.1 or A1W5_RS05990 | -
GTP 7, 8-8, 9-Dihydrolase | GTP + H2O => Formamidopyrimidine nucleoside triphosphate | cytosol | 3.5.4.16 | A1W5_RS09625 or (WP_001065685.1 or A1W5_RS01575) | -
Formamidopyrimidine Nucleoside Triphosphate 7, 8-8, 9-Dihydrolase | Formamidopyrimidine nucleoside triphosphate + H2O => 2,5-Diaminopyrimidine nucleoside triphosphate + Formate + H+ | cytosol | 3.5.4.16 | A1W5_RS09625 or (A1W5_RS01575 or WP_001065685.1) | -
GTP 7, 8-8, 9-Dihydrolase | 2,5-Diaminopyrimidine nucleoside triphosphate => 2,5-Diamino-6-(5-triphosphoryl-3,4-trihydroxy-2-oxopentyl)- amino-4-oxopyrimidine | cytosol | 3.5.4.16 | A1W5_RS09625 or (A1W5_RS01575 or WP_001065685.1) | -
2-Amino-4-Hydroxy-6- (Erythro-1, 2, 3-Trihydroxypropyl) Dihydropteridine Triphosphate 7, 8-8, 9-Dihydrolase | 7,8-dihydroneopterin 3-triphosphate(4-) + H2O => 2,5-Diamino-6-(5-triphosphoryl-3,4-trihydroxy-2-oxopentyl)- amino-4-oxopyrimidine | cytosol | 3.5.4.16 | A1W5_RS09625 or (WP_001065685.1 or A1W5_RS01575) | -

Genes: WP_000004421.1, A1W5_RS03515, 1182691.3.1406.peg, 1182691.3.2125_22.peg, 1182691.3.3938_21.peg, A1W5_RS20665, WP_001295821.1, 1182691.3.3264.peg, A1W5_RS12675, A1W5_RS22455, WP_000624375.1, 1182691.3.204_12.peg, 1182691.3.2729_11_19.peg, 1182691.3.3648_7.peg, A1W5_RS04035, WP_000764750.1, WP_000445244.1, 1182691.3.3760.peg, A1W5_RS08105, WP_001028626.1, A1W5_RS08835, WP_000192751.1, A1W5_RS05990, A1W5_RS14120, WP_000555849.1, 1182691.3.306.peg, WP_000007516.1, A1W5_RS00150, A1W5_RS20010, A1W5_RS09625, WP_001065685.1, A1W5_RS01575